SRR22360819_bin.4 (ParkinsonLab/Chicken_microbiome): ethanolamine utilization
Organism: an organism or community that the file does not name
19 reactions and 4 genes.

- Phosphate + Acetyl-CoA <=> CoA + Acetylphosphate in the cytosol. acetyl-CoA:phosphate acetyltransferase (EC 2.3.1.8), encoded by k141_91140_8183_7188.
- ATP + Acetate <=> ADP + Acetylphosphate in the cytosol. ATP:acetate phosphotransferase (EC 2.7.2.1), encoded by k141_91140_7151_5946.
- NAD + Ethanol <=> H+ + NADH + Acetaldehyde in the cytosol. Ethanol:NAD+ oxidoreductase (EC 1.1.1.1), encoded by k141_130076_4633_5847.
- NAD + Glycerol <=> H+ + NADH + D-Glyceraldehyde in the cytosol. Glycerol:NAD+ oxidoreductase (EC 1.1.1.21, 1.1.1.139), encoded by k141_130076_4633_5847 or k141_82305_12322_11546.
- NAD + Retinol <=> H+ + NADH + Retinal in the cytosol. Retinol:NAD+ oxidoreductase (EC 1.1.1.1), encoded by k141_130076_4633_5847.
- H+ + NADH + Propanal <=> NAD + Optal in the cytosol. Propane-1,3-diol:NAD+ 1-oxidoreductase (EC 1.1.1.1), encoded by k141_130076_4633_5847.
- NAD + 2-phenylethanol <=> H+ + NADH + alpha-Tolualdehyde in the cytosol. Phenylethylalcohol:NAD+ oxidoreductase (EC 1.1.1.1), encoded by k141_130076_4633_5847.
- NAD + Tyrosol <=> H+ + NADH + 4-Hydroxyphenylacetaldehyde in the cytosol. 4-Hydroxyphenylethanol:NAD+ oxidoreductase (EC 1.1.1.1), encoded by k141_130076_4633_5847.
- NAD + 5beta-Cholestane-3alpha,7alpha,26-triol <=> H+ + NADH + 3alpha,7alpha-Dihydroxy-5beta-cholestan-26-al in the cytosol. rxn03282 (EC 1.1.1.1), encoded by k141_130076_4633_5847.
- NAD + 3,4-Dihydroxyphenylethyleneglycol <=> H+ + NADH + 3,4-Dihydroxymandelaldehyde in the cytosol. 3,4-Dihydroxyphenylethyleneglycol:NAD+ oxidoreductase (EC 1.1.1.1), encoded by k141_130076_4633_5847.
- NAD + Isoamyl alcohol <=> H+ + NADH + 3-Methylbutanal in the cytosol. 3-Methylbutanol:NAD(P) oxidoreductase (EC 1.1.1.1), encoded by k141_130076_4633_5847.
- NAD + 1-Naphthalenemethanol <=> H+ + NADH + 1-Naphthaldehyde in the cytosol. 1-hydroxymethylnaphthalene:NAD+ oxidoreductase (EC 1.1.1.1), encoded by k141_130076_4633_5847.
- NAD + (2-Naphthyl)methanol <=> H+ + NADH + 2-Naphthaldehyde in the cytosol. (2-naphthyl)methanol:NAD+ oxidoreductase (EC 1.1.1.1), encoded by k141_130076_4633_5847.
- H+ + NADH + Chloral hydrate => H2O + NAD + Trichloroethanol in the cytosol. Trichloroethanol:NAD+ oxidoreductase (EC 1.1.1.1), encoded by k141_130076_4633_5847.
- H+ + NADH + Aldophosphamide <=> NAD + Alcophosphamide in the cytosol. alcophosphamide:NAD+ oxidoreductase (EC 1.1.1.1), encoded by k141_130076_4633_5847.
- NAD + 2-Phenyl-1,3-propanediol monocarbamate <=> H+ + NADH + 3-Carbamoyl-2-phenylpropionaldehyde in the cytosol. 2-phenyl-1,3-propanediol monocarbamate:NAD+ oxidoreductase (EC 1.1.1.1), encoded by k141_130076_4633_5847.
- NAD + 4-Hydroxy-5-phenyltetrahydro-1,3-oxazin-2-one <=> H+ + NADH + 5-Phenyl-1,3-oxazinane-2,4-dione in the cytosol. 4-hydroxy-5-phenyltetrahydro-1,3-oxazin-2-one:NAD+ oxidoreductase (EC 1.1.1.1), encoded by k141_130076_4633_5847.
- NAD + trans-3-Chloro-2-propene-1-ol <=> H+ + NADH + 3-Chloroallyl aldehyde in the cytosol. trans-3-Chloro-2-propene-1-ol:NAD+ oxidoreductase (EC 1.1.1.1), encoded by k141_130076_4633_5847.
- NAD + cis-3-Chloro-2-propene-1-ol <=> H+ + NADH + cis-3-Chloroallyl aldehyde in the cytosol. cis-3-Chloro-2-propene-1-ol:NAD+ oxidoreductase (EC 1.1.1.1), encoded by k141_130076_4633_5847.